# Vancomycin resistance - Mycobacterium tuberculosis 7199-99
KEGG pathway mtub01502
Organism: Mycobacterium tuberculosis 7199-99 (Prokaryotes > Bacteria > Actinomycetota > Mycobacterium)
Projected from a reference pathway through KEGG orthologs, so not all of it need apply to this organism.
Only part of this genome's gene assignments is listed here.
Class: Human Diseases > Drug resistance: antimicrobial

Genes
- MT7199_2187: putative phospho-N-acetylmuramoyl-pentappeptidetransferase MurX [K01000; EC 2.7.8.13]
- MT7199_3470: ALANINE RACEMASE ALR [K01775; EC 5.1.1.1]
- MT7199_3017: putative D-ALANINE-D-ALANINE LIGASE DDLA (D-ALANYLALANINE SYNTHETASE) (D-ALA-D-ALA LIGASE) [K01921; EC 6.3.2.4]
- MT7199_2188: putativeUDP-N-acetylmuramoylalanyl-D-glutamyl-2,6-diaminopimelate-D-alanyl-D-alanyl ligase MurF [K01929; EC 6.3.2.10]
- MT7199_2184: putativeUPD-N-acetylglucosamine-N-acetylmuramyl-(pentapeptide)pyrophosphoryl-undecaprenol-N-acetylglucosamine transferase MurG [K02563; EC 2.4.1.227]
- lpqR (MT7199_0857): putative CONSERVED LIPOprotein LPQR [K08641; EC 3.4.13.22]
